Transport in an organism or community that the file does not name
Subsystem of Rhodanobacter (asaldivar93/cobra), a genome-scale metabolic model of an organism or community that the file does not name. It holds 124 reactions and 275 genes.
The model file names no subsystems; reactions are grouped by the subsystem or pathway that their identifiers have in BiGG, VMH, KEGG or MetaCyc, so a group may be only a fragment of its pathway.

1. _RXN_11489_Rher
   2 Nitric oxide [periplasm] => Nitrogen [periplasm] + O2 [cytosol] Closed in the default model.

2. _EX_NITROGEN_MOLECULE_Rher
   NITROGEN-MOLECULE [extracellular] <=> Nitrogen [periplasm]

3. _RXN_16650_Rher
   C6 [cytosol] <=> CPD-17927 [periplasm] + Di trans poly cis Undecaprenyl diphosphate [periplasm]
   Genes: EG10748 or EG10605 or G7322 or G7668

4. _1852_RXN_Rher
   Ubiquinone [intramembrane] + 2 Hydroxidodioxidosulfidosulfate(1-) [cytosol] => Tetrathionate [cytosol] + Ubiquinol [intramembrane]
   Genes: G-9553 or G-9552

5. _DIHYDROOROTATE_DEHYDROGENASE_RXN_Rher
   (S)-Dihydroorotate [cytosol] + Ubiquinone [intramembrane] <=> Ubiquinol [intramembrane] + Orotate [cytosol]
   Genes: EG10807 or AT5G23300

6. _L_LACTDEHYDROGFMN_RXN_Rher
   L-Lactate [cytosol] + Ubiquinone [intramembrane] => Ubiquinol [intramembrane] + Pyruvate [cytosol]
   Genes: EG11963

7. _EX_PYRUVATE_Rher
   PYRUVATE [extracellular] <=> Pyruvate [cytosol]

8. _RXN_20917_Rher
   D-Lactate [cytosol] + Ubiquinone [intramembrane] => Ubiquinol [intramembrane] + Pyruvate [cytosol]

9. _RXN0_6373_Rher
   D-Glucose [cytosol] + Ubiquinone [intramembrane] <=> Ubiquinol [intramembrane] + D Glucono 1 5 lactone [cytosol]
   Genes: EG10369

10. _RXN66_550_Rher
   Ubiquinone [intramembrane] + ETF-Reduced [cytosol] <=> Ubiquinol [intramembrane] + ETF-Oxidized [cytosol] + PROTON cy [cytosol]
   Genes: HS10326

11. _RXN_9558_Rher
   NADH [cytosol] + PROTON cy [cytosol] + a ( 2-trans-11-cis)-octadeca-2,11-dienoyl-[acyl-carrier protein] [cytosol] <=> Cis-octadec-11-enoyl-[acyl-carrier protein] (n-C18:1) [periplasm] + NAD+ [cytosol]
   Genes: EG11528

12. _NICOTINATE_DEHYDROGENASE_RXN_Rher
   Nicotinate [cytosol] + 2 Cytochromes-C-Oxidized [periplasm] + H2O [cytosol] <=> 6-Hydroxynicotinate [cytosol] + 2 PROTON cy [cytosol] + 2 a reduced c-type cytochrome [periplasm]
   Genes: G1G01-4212 or G1G01-4213

13. _CYTOCHROME_C_OXIDASE_RXN_Rher
   8 PROTON cy [cytosol] + O2 [cytosol] + 4 a reduced c-type cytochrome [periplasm] => 4 PROTON pe [periplasm] + 2 H2O [cytosol] + 4 Cytochromes-C-Oxidized [periplasm]
   Genes: G-80517 or G-80518 or G-80513 or G-80514 or G-80515 or G-80516 or AT4G37830 or AT2G47380 or AT3G15640 or AT1G80230 or ATMG00730 or ATMG00160 or ATMG01360 or Q0045 or Q0250 or Q0275 or YGL187C or YNL052W or YHR051W or YMR256C or YLR395C or YDL067C or YLR038C or YGL191W or BSU14920 or BSU14910 or BSU14900 or BSU14890 or HS00026 or HS00027 or HS00028 or HS05494 or HS11312 or HS06090 or HS03462 or HS05010 or HS09158 or HS03606 or HS05498 or HS05077 or HS11040 or HS08711 or G-12464 or G-12465 or G-12466

14. _RXN_2861_Rher
   2 Cytochromes-C-Oxidized [periplasm] + Methanol [periplasm] => 2 a reduced c-type cytochrome [periplasm] + Formaldehyde [cytosol] + 2 PROTON cy [cytosol]
   Genes: G-2982 or G-2981 or G-2984 or G-2983 or G-2988 or G-2987

15. _METHANE_MONOOXYGENASE_RXN_Rher
   Methane [periplasm] + NADH [cytosol] + O2 [cytosol] + PROTON cy [cytosol] => Methanol [cytosol] + NAD+ [cytosol] + H2O [cytosol]
   Genes: G-2923 or G-2922 or G-2921 or G-2924 or G-2925 or G-2926 or G-2932 or G-2931 or G-2930 or G-2929 or G-2928 or G-2927 Closed in the default model.

16. _RXN_19739_Rher
   3'-phosphoadenosine 5'-{3-[(3R)-4-({3-[(2-{[(2E)-4-carboxybut-2-enoyl]sulfanyl}ethyl)amino]-3-oxopropyl}amino)-3-hydroxy-2,2-dimethyl-4-oxobutyl] dihydrogen diphosphate} [cytosol] + PROTON cy [cytosol] + Sodium [cytosol] => CO2 [cytosol] + Crotonoyl-CoA [cytosol] + Sodium [periplasm]
   Genes: G-637 or G-636 or G-635 or G-634

17. _NADH_DEHYDROG_A_RXN_Rher
   Ubiquinone [intramembrane] + NADH [cytosol] + 5 PROTON cy [cytosol] <=> NAD+ [cytosol] + Ubiquinol [intramembrane] + 4 PROTON pe [periplasm]
   Genes: AT4G20150 or AT2G31490 or AT2G27730 or AT2G42310 or AT3G57785 or AT5G63510 or AT3G48680 or AT1G47260 or AT5G66510 or AT3G47930 or ATMG00516 or ATMG01120 or ATMG00665 or ATMG00513 or ATMG00060 or ATMG00510 or AT1G49140 or ATMG00070 or AT5G52840 or AT3G08610 or AT2G47690 or AT4G16450 or AT2G02050 or AT3G12260 or AT3G03100 or AT2G33220 or AT5G67590 or AT5G11770 or AT1G79010 or AT4G02580 or AT2G20360 or AT5G08530 or AT5G37510 or SYNPCC7942_1743 or SYNPCC7942_1344 or SYNPCC7942_1182 or SYNPCC7942_1181 or SYNPCC7942_1982 or SYNPCC7942_2234 or SYNPCC7942_0413 or SYNPCC7942_1345 or SYNPCC7942_1346 or SYNPCC7942_1180 or SYNPCC7942_1415 or SYNPCC7942_1343 or SYNPCC7942_1976 or SYNPCC7942_1977 or SYNPCC7942_2092 or SYNPCC7942_2091 or SYNPCC7942_2093 or SYNPCC7942_2094 or HS08459 or HS11253 or HS09641 or HS03332 or HS03864 or HS07258 or HS09799 or HS09048 or G66-32694 or HS08339 or HS00422 or HS00036 or HS00035 or HS00034 or HS00033 or HS00032 or HS00031 or HS00030 or HS00112 or HS05364 or HS03370 or HS16402 or HS05385 or HS06589 or HS04297 or HS09632 or HS00037 or HS05206 or G66-33023 or HS10204 or HS05539 or HS04875 or HS14193 or HS06786 or HS07466 or HS09335 or HS01908 or HS09208 or HS06175 or HS00843 or HS04271 or HS01679 or HS09306 or HS03223 or HS07729 or EG12083 or EG12084 or EG12086 or EG11774 or EG12087 or EG12089 or EG12093 or EG11773 or EG12092 or EG12091 or EG12090 or EG12088 or EG12082

18. _ATP_cy_syn_Rher
   ADP [cytosol] + Phosphate [cytosol] + 4 PROTON pe [periplasm] => ATP [cytosol] + H2O [cytosol] + 3 PROTON cy [cytosol]

19. _TRANS_RXN0_226_Rher
   PROTON pe [periplasm] + N-(N-acetyl-4-O-(2-(acetylamino)-2-deoxy-beta-D-glucopyranosyl)-1,6-anhydro-beta-muramoyl)-L-alanyl-D-gamma-glutamyl-(6R)-6-carboxy-L-lysyl-D-alanine [periplasm] <=> PROTON cy [cytosol] + N-(N-acetyl-4-O-(2-(acetylamino)-2-deoxy-beta-D-glucopyranosyl)-1,6-anhydro-beta-muramoyl)-L-alanyl-D-gamma-glutamyl-(6R)-6-carboxy-L-lysyl-D-alanine [cytosol]
   Genes: EG12183

20. _EX_Pi_Rher
   PROTON pe [periplasm] + Phosphate [extracellular] => PROTON cy [cytosol] + Phosphate [cytosol]

21. _EX_FE_2_Rher
   Fe2+ [extracellular] + PROTON pe [periplasm] => Fe2+ [cytosol] + PROTON cy [cytosol]

22. _EX_NA__Rher
   Sodium [extracellular] + PROTON pe [periplasm] => Sodium [cytosol] + PROTON cy [cytosol]

23. _EX_MG_2_Rher
   Magnesium [extracellular] + PROTON pe [periplasm] => Magnesium [cytosol] + PROTON cy [cytosol]

24. _EX_CO_2_Rher
   Co2+ [extracellular] + PROTON pe [periplasm] => Co2+ [cytosol] + PROTON cy [cytosol]

25. _EX_CL__Rher
   Chloride [extracellular] + PROTON pe [periplasm] => Chloride [cytosol] + PROTON cy [cytosol]

26. _SULFITE_DEHYDROGENASE_RXN_Rher
   2 Cytochromes-C-Oxidized [periplasm] + Sulfite [cytosol] + H2O [cytosol] => 2 a reduced c-type cytochrome [periplasm] + 2 PROTON cy [cytosol] + Sulfate [cytosol]
   Genes: G-9518 or G-9517

27. _HAONITRO_RXN_Rher
   Hydroxylamine [cytosol] + H2O [cytosol] + 4 Cytochromes-C-Oxidized [periplasm] => 4 a reduced c-type cytochrome [periplasm] + 5 PROTON cy [cytosol] + Nitrite [cytosol]
   Genes: G-17991 or G-3842 or G-3841 or G-15259 or G-15258 or G-2864

28. _TRANS_RXN0_239_Rher
   Nitrate [periplasm] + Nitrite [cytosol] <=> Nitrate [cytosol] + Nitrite [periplasm]
   Genes: EG10642 or EG12153

29. _RXN_11236_Rher
   Nitrate [cytosol] + Ubiquinol [intramembrane] => Ubiquinone [intramembrane] + Nitrite [cytosol] + H2O [cytosol]
   Genes: G-252 or G-251 or G-10240 Closed in the default model.

30. _11022_RXN_Rher
   2 Cytochromes-C-Oxidized [periplasm] + Ubiquinol [intramembrane] => Ubiquinone [intramembrane] + 2 a reduced c-type cytochrome [periplasm] + 4 PROTON pe [periplasm]
   Genes: GQT-5779 or GQT-5777 or GQT-5778 or GQT-5776 or AT3G02090 or AT1G51980 or AT5G13430 or AT3G27240 or ATMG00220 or G-15262 or G3O-31243 or HS00029 or HS11349 or HS09867 or HS00277 or HS06753 or HS10708 or HS08128 or HS09077 or HS15855 or HS05111

31. _EX_CH4_Rher
   Methane [extracellular] <=> Methane [periplasm]

32. _RXN_12219_Rher
   Methane [periplasm] + Ubiquinol [intramembrane] + O2 [cytosol] => Ubiquinone [intramembrane] + Methanol [periplasm] + H2O [periplasm]
   Genes: G-2941 or G-2943 or G-2945 Closed in the default model.

33. _EX_METOH_1_Rher
   Methanol [periplasm] => Methanol [cytosol] Closed in the default model.

34. _EX_METOH_Rher
   Methanol [extracellular] => Methanol [periplasm] Closed in the default model.

35. _EX_O2_Rher
   O2 [extracellular] <=> O2 [cytosol]

36. _EX_NO3_1_Rher
   Nitrate [extracellular] <=> Nitrate [periplasm]

37. _EX_NO3_Rher
   Nitrate [periplasm] + ATP [cytosol] + H2O [cytosol] => Nitrate [cytosol] + ADP [cytosol] + Phosphate [cytosol] + PROTON cy [cytosol]

38. _EX_SO4_Rher
   Sulfate [extracellular] + ATP [cytosol] + H2O [cytosol] => Sulfate [cytosol] + ADP [cytosol] + Phosphate [cytosol] + PROTON cy [cytosol]

39. _DALA_Rher
   D-Alanine [periplasm] <=> D-Alanine [cytosol]

40. _starch_Rher
   cyclodextrin [extracellular] <=> cyclodextrin [cytosol]

41. _TRANS_RXN_161_Rher
   Hpr-pi-phospho-L-histidines [cytosol] + Galactitol [periplasm] => Galactitol 1-phosphate [cytosol] + Hpr-Histidine [cytosol]
   Genes: EG12414 or EG12415 or EG12416

42. _RXN_18028_Rher
   Teichoic-P-Gro-Glc [cytosol] + ATP [cytosol] + H2O [cytosol] => Teichoic-P-Gro-Glc [periplasm] + ADP [cytosol] + Phosphate [cytosol] + PROTON cy [cytosol]
   Genes: BSU35710 or BSU35700

43. _63216_RXN_Rher
   1-Phosphatidyl-2-O-D-Ala-Glycerol [periplasm] + Teichoic-P-Gro-Glc [periplasm] <=> 4-O-[{2-D-alanyl-(2R)-glycerophospho}n-((2R)-glycerylphospho)]-N-acetyl-beta-D-mannosaminyl-(1->4)-N-acetyl-alpha-D-glucosaminyl-diphospho-ditrans,octacis-undecaprenol [periplasm] + 1,2-diacyl-sn-glycero-3-phospho-(1'-sn-glycerol) [cytosol]
   Genes: BSU38510

44. _TEICHOICSYN8_RXN_Rher
   C6 [cytosol] + 4-O-[{2-D-alanyl-(2R)-glycerophospho}n-((2R)-glycerylphospho)]-N-acetyl-beta-D-mannosaminyl-(1->4)-N-acetyl-alpha-D-glucosaminyl-diphospho-ditrans,octacis-undecaprenol [periplasm] + H2O [periplasm] => (2Z,6Z,10Z,14Z,18Z,22Z,26Z,30Z,34E,38E)-3,7,11,15,19,23,27,31,35,39,43-undecamethyltetratetraconta-2,6,10,14,18,22,26,30,34,38,42-undecaen-1-yl phosphate [cytosol] + Gro-P-Teichoic-peptidoglycan [periplasm] + 2 PROTON pe [periplasm] + Di trans poly cis Undecaprenyl diphosphate [periplasm]
   Genes: BSU35840 or BSU35650 or BSU35520

45. _RXN_18013_Rher
   D-Ala-DltC [cytosol] + 1,2-diacyl-sn-glycero-3-phospho-(1'-sn-glycerol) [cytosol] => 1-Phosphatidyl-2-O-D-Ala-Glycerol [periplasm] + D-alanine-carrier-protein [cytosol]
   Genes: G-44675 or BSU38530 or G-44692 or G-44722

46. _RXN1G_474_Rher
   ATP [cytosol] + CPD1G-1354 [cytosol] + H2O [cytosol] => ADP [cytosol] + CPD1G-1354 [periplasm] + Phosphate [cytosol] + PROTON cy [cytosol]
   Genes: G185E-5445

47. _RXN1G_473_Rher
   ATP [cytosol] + CPD1G-1353 [cytosol] + H2O [cytosol] => ADP [cytosol] + CPD1G-1353 [periplasm] + Phosphate [cytosol] + PROTON cy [cytosol]
   Genes: G185E-5445

48. _RXN1G_472_Rher
   ATP [cytosol] + CPD1G-1346 [cytosol] + H2O [cytosol] => ADP [cytosol] + CPD1G-1346 [periplasm] + Phosphate [cytosol] + PROTON cy [cytosol]
   Genes: G185E-5445

49. _RXN1G_470_Rher
   ATP [cytosol] + CPD1G-1345 [cytosol] + H2O [cytosol] => ADP [cytosol] + CPD1G-1345 [periplasm] + Phosphate [cytosol] + PROTON cy [cytosol]
   Genes: G185E-5445

50. _RXN1G_137_Rher
   ATP [cytosol] + CPD1G-1344 [cytosol] + H2O [cytosol] => ADP [cytosol] + CPD1G-1344 [periplasm] + Phosphate [cytosol] + PROTON cy [cytosol]
   Genes: G185E-5445

51. _EX_L_ALPHA_ALANINE_Rher
   L-ALPHA-ALANINE [extracellular] <=> L-Alanine [cytosol]

52. _EX_ARG_Rher
   ARG [extracellular] <=> L-Arginine [cytosol]

53. _EX_ASN_Rher
   ASN [extracellular] <=> L-Asparagine [cytosol]

54. _EX_L_ASPARTATE_Rher
   L-ASPARTATE [extracellular] <=> 1-deoxy-1-(N6-lysino)-D-fructose [cytosol]

55. _EX_CYS_Rher
   CYS [extracellular] <=> L-Cysteine [cytosol]

56. _EX_GLT_Rher
   GLT [extracellular] <=> L-Glutamate [cytosol]

57. _EX_GLN_Rher
   GLN [extracellular] <=> L-Glutamine [cytosol]

58. _EX_HIS_Rher
   HIS [extracellular] <=> L-Histidine [cytosol]

59. _EX_GLY_Rher
   GLY [extracellular] <=> Glycine [cytosol]

60. _GLY_Rher
   Glycine [cytosol] <=> Glycine [periplasm]

61. _EX_ILE_Rher
   ILE [extracellular] <=> L-Isoleucine [cytosol]

62. _EX_LEU_Rher
   LEU [extracellular] <=> L-Leucine [cytosol]

63. _EX_LYS_Rher
   LYS [extracellular] <=> L-Lysine [cytosol]

64. _EX_PHE_Rher
   PHE [extracellular] <=> L-Phenylalanine [cytosol]

65. _EX_PRO_Rher
   PRO [extracellular] <=> L-Proline [cytosol]

66. _EX_SER_Rher
   SER [extracellular] <=> L-Serine [cytosol]

67. _EX_THR_Rher
   THR [extracellular] <=> L-Threonine [cytosol]

68. _EX_TRP_Rher
   TRP [extracellular] <=> L-Tryptophan [cytosol]

69. _EX_TYR_Rher
   TYR [extracellular] <=> L-Tyrosine [cytosol]

70. _EX_VAL_Rher
   VAL [extracellular] <=> L-Valine [cytosol]

71. _EX_RIBOSE_5P_Rher
   RIBOSE-5P [extracellular] <=> D-Ribose 5-phosphate [cytosol]

72. _EX_FRUCTOSE_16_DIPHOSPHATE_Rher
   FRUCTOSE-16-DIPHOSPHATE [extracellular] <=> 1,6-di-O-phosphono-beta-D-fructofuranose [cytosol]

73. _EX_FRUCTOSE_6P_Rher
   FRUCTOSE-6P [extracellular] <=> Beta-D-Fructose 6-phosphate [cytosol]

74. _EX_GAP_Rher
   GAP [extracellular] <=> Glyceraldehyde 3-phosphate [cytosol]

75. _EX_CPD_2961_Rher
   CPD-2961 [extracellular] <=> 6-Phospho-D-gluconate [cytosol]

76. _EX_2_KETO_3_DEOXY_6_P_GLUCONATE_Rher
   2-KETO-3-DEOXY-6-P-GLUCONATE [extracellular] <=> 2-Dehydro-3-deoxy-D-gluconate 6-phosphate [cytosol]

77. _EX_G3P_Rher
   G3P [extracellular] <=> 3-Phospho-D-glycerate [cytosol]

78. _EX_PHOSPHO_ENOL_PYRUVATE_Rher
   PHOSPHO-ENOL-PYRUVATE [extracellular] <=> Phosphoenolpyruvate [cytosol]

79. _EX_ACETYL_COA_Rher
   ACETYL-COA [extracellular] <=> Acetyl-CoA [cytosol]

80. _EX_SUC_Rher
   SUC [extracellular] <=> Succinate [cytosol]

81. _R601_RXN_Rher
   Fumarate [cytosol] + Menaquinol [intramembrane] <=> Menaquinone [intramembrane] + Succinate [cytosol]
   Genes: EG10330 or EG10331 or EG10332 or EG10333 or HP0193 or HP0192 or HP0191

82. _RXNI_3_Rher
   L-Malate [cytosol] + Menaquinone [intramembrane] => Menaquinol [intramembrane] + Oxaloacetate [cytosol]
   Genes: HP0086

83. _EX_Menaquinols_Rher
   Menaquinols [extracellular] <=> Menaquinol [intramembrane]

84. _RXN0_6259_Rher
   3 Menaquinone [intramembrane] + Protoporphyrinogen IX [cytosol] => Protoporphyrin [cytosol] + 3 Menaquinol [intramembrane]
   Genes: EG11485

85. _SUCCINATE_DEHYDROGENASE_UBIQUINONE_RXN_Rher
   Succinate [cytosol] + Ubiquinone [intramembrane] => Ubiquinol [intramembrane] + Fumarate [cytosol]
   Genes: EG10934 or EG10933 or EG10932 or EG10931 or YDR178W or YKL141W or YKL148C or YLL041C or HS04095 or HS01106 or HS07690 or HS07014 or AT5G66760 or AT5G40650 or AT5G09600 or AT4G32210 or AT2G46505 or AT1G47420 or AT1G08480 or AT5G62575 or AT3G47833 or AT2G46390

86. _EX_FUM_Rher
   FUM [extracellular] <=> Fumarate [cytosol]

87. _EX_MAL_Rher
   MAL [extracellular] <=> L-Malate [cytosol]

88. _MALATE_DEHYDROGENASE_ACCEPTOR_RXN_Rher
   L-Malate [cytosol] + Ubiquinone [intramembrane] => Ubiquinol [intramembrane] + Oxaloacetate [cytosol]
   Genes: EG12069

89. _EX_CIT_Rher
   CIT [extracellular] <=> Citrate [cytosol]

90. _EX_GLYCERATE_Rher
   GLYCERATE [extracellular] <=> (R)-Glycerate [cytosol]

91. _EX_PPI_Rher
   PPI [extracellular] <=> Diphosphate [cytosol]

92. _EX_THIAMINE_PYROPHOSPHATE_Rher
   THIAMINE-PYROPHOSPHATE [extracellular] <=> Thiamine diphosphate [cytosol]

93. _EX_RIBOFLAVIN_Rher
   RIBOFLAVIN [extracellular] <=> Riboflavin [cytosol]

94. _EX_ADENOSYLCOBALAMIN_Rher
   ADENOSYLCOBALAMIN [extracellular] <=> Adenosylcobalamin [cytosol]

95. _EX_Ubiquinols_Rher
   Ubiquinols [extracellular] <=> Ubiquinol [intramembrane]

96. _EX_CO_A_Rher
   CO-A [extracellular] <=> CoA [cytosol]

97. _EX_FMN_Rher
   FMN [extracellular] <=> FMN [cytosol]

98. _EX_10_FORMYL_THF_Rher
   10-FORMYL-THF [extracellular] <=> 10-Formyltetrahydrofolate [cytosol]

99. _EX_FAD_Rher
   FAD [extracellular] <=> FAD [cytosol]

100. _EX_GLUTATHIONE_Rher
   GLUTATHIONE [extracellular] <=> Reduced glutathione [cytosol]

101. _EX_2_OCTAPRENYLPHENOL_Rher
   2-OCTAPRENYLPHENOL [extracellular] <=> 2-Octaprenylphenol [cytosol]

102. _EX_METHYLENE_THF_Rher
   METHYLENE-THF [extracellular] <=> 5,10-Methylenetetrahydrofolate [cytosol]

103. _EX_PYRIDOXAL_PHOSPHATE_Rher
   PYRIDOXAL_PHOSPHATE [extracellular] <=> Pyridoxal 5'-phosphate [cytosol]

104. _EX_S_ADENOSYLMETHIONINE_Rher
   S-ADENOSYLMETHIONINE [extracellular] <=> (S)-S-adenosyl-L-methionine [cytosol]

105. _ADOMET_DMK_METHYLTRANSFER_RXN_Rher
   2-Demethylmenaquinol 8 [cytosol] + (S)-S-adenosyl-L-methionine [cytosol] => S-Adenosyl-L-homocysteine [cytosol] + PROTON cy [cytosol] + Menaquinol [intramembrane]
   Genes: EG11473

106. _DHHB_MELTRANSFER_RXN_Rher
   2-Octaprenyl-3-methyl-5-hydroxy-6-methoxy-1,4-benzoquinol [cytosol] + (S)-S-adenosyl-L-methionine [cytosol] => S-Adenosyl-L-homocysteine [cytosol] + Ubiquinol [intramembrane] + PROTON cy [cytosol]

107. _EX_THF_Rher
   THF [extracellular] <=> 5,6,7,8-Tetrahydrofolate [cytosol]

108. _EX_PROTOHEME_Rher
   PROTOHEME [extracellular] <=> Protoheme [cytosol]

109. _EX_GDP_MANNOSE_Rher
   GDP-MANNOSE [extracellular] <=> GDP-D-mannose [cytosol]

110. _EX_Glycogens_Rher
   Glycogens [extracellular] <=> Glycogen [cytosol]

111. _EX_SUCROSE_Rher
   SUCROSE [extracellular] <=> Sucrose [cytosol]

112. _EX_HYDROGEN_MOLECULE_Rher
   HYDROGEN-MOLECULE [extracellular] <=> H2 [cytosol]

113. _EX_ETOH_Rher
   ETOH [extracellular] <=> Ethanol [cytosol]

114. _EX_PROPIONATE_Rher
   PROPIONATE [extracellular] <=> CH3-CH2-COO(-) [cytosol]

115. _EX_PROPANE_1_2_DIOL_Rher
   PROPANE-1-2-DIOL [extracellular] <=> (S)-Propane-1,2-diol [cytosol]

116. _EX_CPD_10353_Rher
   CPD-10353 [extracellular] <=> R Acetoin [cytosol]

117. _EX_BUTANEDIOL_Rher
   BUTANEDIOL [extracellular] <=> (2R,3R)-butane-2,3-diol [cytosol]

118. _EX_FORMATE_Rher
   FORMATE [extracellular] <=> Formate [cytosol]

119. _EX_CARBON_DIOXIDE_Rher
   CARBON-DIOXIDE [extracellular] <=> CO2 [cytosol]

120. _EX_ACET_Rher
   ACET [extracellular] <=> Acetate [cytosol]

121. _EX_BUTYRIC_ACID_Rher
   BUTYRIC_ACID [extracellular] <=> 1-butanoate [cytosol]

122. _EX_CARBON_MONOXIDE_Rher
   CARBON-MONOXIDE [extracellular] <=> Carbon monoxide [cytosol]

123. _EX_PUTRESCINE_Rher
   PUTRESCINE [extracellular] <=> Putrescine [cytosol]

124. _EX_Poly_Hydroxybutyrate_Rher
   Poly-Hydroxybutyrate [extracellular] <=> PHB [cytosol]

Genes: EG11528, EG10748, EG10605, G7322, G7668, BSU38510, G-2941, G-2943, G-2945, G-2982, G-2981, G-2984, G-2983, G-2988, G-2987, G-9518, G-9517, G1G01-4212, G1G01-4213, G-9553, G-9552, HP0086, BSU35840, BSU35650, BSU35520, EG11473, G-2923, G-2922, G-2921, G-2924, G-2925, G-2926, G-2932, G-2931, G-2930, G-2929, G-2928, G-2927, EG12069, EG10807, AT5G23300, EG11963, EG11485, G-17991, G-3842, G-3841, G-15259, G-15258, G-2864, EG10330, EG10331, EG10332, EG10333, HP0193, HP0192, HP0191, EG10369, G-252, G-251, G-10240, G-637, G-636, G-635, G-634, GQT-5779, GQT-5777, GQT-5778, GQT-5776, AT3G02090, AT1G51980, AT5G13430, AT3G27240, ATMG00220, G-15262, G3O-31243, HS00029, HS11349, HS09867, HS00277, HS06753, HS10708, HS08128, HS09077, HS15855, HS05111, EG10934, EG10933, EG10932, EG10931, YDR178W, YKL141W, YKL148C, YLL041C, HS04095, HS01106, HS07690, HS07014, AT5G66760, AT5G40650, AT5G09600, AT4G32210, AT2G46505, AT1G47420, AT1G08480, AT5G62575, AT3G47833, AT2G46390, G-80517, G-80518, G-80513, G-80514, G-80515, G-80516, AT4G37830, AT2G47380, AT3G15640, AT1G80230, ATMG00730, ATMG00160, ATMG01360, Q0045, Q0250, Q0275, YGL187C, YNL052W, YHR051W, YMR256C, YLR395C, YDL067C, YLR038C, YGL191W, BSU14920, BSU14910, BSU14900, BSU14890, HS00026, HS00027, HS00028, HS05494, HS11312, HS06090, HS03462, HS05010, HS09158, HS03606, HS05498, HS05077, HS11040, HS08711, G-12464, G-12465, G-12466, AT4G20150, AT2G31490, AT2G27730, AT2G42310, AT3G57785, AT5G63510, AT3G48680, AT1G47260, AT5G66510, AT3G47930, ATMG00516, ATMG01120, ATMG00665, ATMG00513, ATMG00060, ATMG00510, AT1G49140, ATMG00070, AT5G52840, AT3G08610, AT2G47690, AT4G16450, AT2G02050, AT3G12260, AT3G03100, AT2G33220, AT5G67590, AT5G11770, AT1G79010, AT4G02580, AT2G20360, AT5G08530, AT5G37510, SYNPCC7942_1743, SYNPCC7942_1344, SYNPCC7942_1182, SYNPCC7942_1181, SYNPCC7942_1982, SYNPCC7942_2234, SYNPCC7942_0413, SYNPCC7942_1345, SYNPCC7942_1346, SYNPCC7942_1180, SYNPCC7942_1415, SYNPCC7942_1343, SYNPCC7942_1976, SYNPCC7942_1977, SYNPCC7942_2092, SYNPCC7942_2091, SYNPCC7942_2093, SYNPCC7942_2094, HS08459, HS11253, HS09641, HS03332, HS03864, HS07258, HS09799, HS09048, G66-32694, HS08339, HS00422, HS00036, HS00035, HS00034, HS00033, HS00032, HS00031, HS00030, HS00112, HS05364, HS03370, HS16402, HS05385, HS06589, HS04297, HS09632, HS00037, HS05206, G66-33023, HS10204, HS05539, HS04875, HS14193, HS06786, HS07466, HS09335, HS01908, HS09208, HS06175, HS00843, HS04271, HS01679, HS09306, HS03223, HS07729, EG12083, EG12084, EG12086, EG11774, EG12087, EG12089, EG12093, EG11773, EG12092, EG12091, EG12090, EG12088, EG12082, HS10326, EG12183, EG12414, EG12415, EG12416, EG10642, EG12153, BSU35710, BSU35700, G185E-5445, G-44675, BSU38530, G-44692, G-44722